One subsystem of Path2Models BMID000000141977, a genome-scale metabolic model of Xylella fastidiosa (strain 9a5c): 29 reactions and 21 genes.
The model assigns no subsystems; reactions are grouped by the KEGG pathway of their KEGG reaction, so a group may be only a fragment of its pathway. Arrows are two-way because the pipeline did not curate directions.

1. 2-(Nomega-L-arginino)succinate arginine-lyase (fumarate-forming), EC 4.3.2.1
   L-argininium(1+) + fumarate(2-) <-> (N(omega)-L-arginino)succinate(1-)  (intracellular)
   Genes: XF1003
   KEGG R01086

2. L-Citrulline:L-aspartate ligase (AMP-forming), EC 6.3.4.5
   H(+) + diphosphate(3-) + AMP + (N(omega)-L-arginino)succinate(1-) <-> L-citrulline zwitterion + ATP + L-aspartate(1-)  (intracellular)
   Genes: XF0999
   KEGG R01954

3. N-acetyl-L-citrulline amidohydrolase, EC 3.5.1.16, 3.5.1.-
   H2O + N-acetyl-L-citrullinate <-> L-citrulline zwitterion + acetate  (intracellular)
   Genes: XF1000
   KEGG R09107

4. N2-Acetyl-L-ornithine amidohydrolase, EC 3.5.1.14, 3.5.1.16
   H2O + N(2)-acetyl-L-ornithine zwitterion <-> L-ornithinium(1+) + acetate  (intracellular)
   Genes: XF1000
   KEGG R00669

5. L-Arginine amidinohydrolase, EC 3.5.3.1
   H2O + L-argininium(1+) <-> L-ornithinium(1+) + urea  (intracellular)
   Genes: XF1250
   KEGG R00551

6. N2-Acetyl-L-ornithine:L-glutamate N-acetyltransferase, EC 2.3.1.35
   L-ornithinium(1+) + N-acetyl-L-glutamate(2-) <-> N(2)-acetyl-L-ornithine zwitterion + L-glutamate  (intracellular)
   Genes: XF1000
   KEGG R02282

7. N2-Acetyl-L-ornithine:2-oxoglutarate aminotransferase, EC 2.6.1.11
   2-oxoglutarate + N(2)-acetyl-L-ornithine zwitterion <-> 2-acetamido-5-oxopentanoate + L-glutamate  (intracellular)
   Genes: XF1427
   KEGG R02283

8. N-acetyl-L-glutamate-5-semialdehyde:NADP+ 5-oxidoreductase (phosphrylating), EC 1.2.1.38
   H(+) + N-acetyl-L-gamma-glutamyl phosphate(3-) + NADPH <-> 2-acetamido-5-oxopentanoate + NADP(+) + phosphate  (intracellular)
   Genes: XF1002
   KEGG R03443

9. L-Proline:NADP+ 5-oxidoreductase, EC 1.5.1.2
   2 H(+) + (S)-1-pyrroline-5-carboxylate + NADPH <-> L-proline + NADP(+)  (intracellular)
   Genes: XF2712
   KEGG R01251

10. trans-4-Hydroxy-L-proline:NADP+ 5-oxidoreductase, EC 1.5.1.12, 1.5.1.2
   H(+) + H(+) + NADPH + 1-pyrroline-3-hydroxy-5-carboxylate <-> NADP(+) + trans-4-hydroxy-L-proline zwitterion  (intracellular)
   Genes: XF2712
   KEGG R03293

11. trans-4-Hydroxy-L-proline:NAD+ 5-oxidoreductase, EC 1.5.1.12, 1.5.1.2
   H(+) + H(+) + NADH(2-) + 1-pyrroline-3-hydroxy-5-carboxylate <-> NAD(+) + trans-4-hydroxy-L-proline zwitterion  (intracellular)
   Genes: XF2712
   KEGG R03291

12. trans-4-Hydroxy-L-proline:(acceptor) oxidoreductase, EC 1.5.-.-, 1.5.1.12, 1.5.99.8
   H(+) + FADH2 + 1-pyrroline-3-hydroxy-5-carboxylate <-> trans-4-hydroxy-L-proline zwitterion + FAD  (intracellular)
   Genes: XF2712
   KEGG R03295

13. L-glutamate:NAD+ oxidoreductase (deaminating), EC 1.4.1.2, 1.4.1.3, 1.4.1.4
   H2O + NAD(+) + L-glutamate <-> H(+) + NADH(2-) + NH4(+) + 2-oxoglutarate  (intracellular)
   Genes: XF2091 or XF2709 or XF2710
   KEGG R00243

14. L-Glutamate:NADP+ oxidoreductase (deaminating), EC 1.4.1.13, 1.4.1.2, 1.4.1.3, 1.4.1.4
   H2O + NADP(+) + L-glutamate <-> H(+) + NH4(+) + 2-oxoglutarate + NADPH  (intracellular)
   Genes: XF2091 or XF2709 or XF2710
   KEGG R00248

15. L-Glutamate:ammonia ligase (ADP-forming), EC 6.3.1.2
   H(+) + L-glutamine zwitterion + ADP + phosphate <-> NH4(+) + ATP + L-glutamate  (intracellular)
   Genes: XF1842
   KEGG R00253

16. ATP:L-glutamate 5-phosphotransferase, EC 2.7.2.11
   ATP + L-glutamate <-> L-gamma-glutamyl phosphate(2-) + ADP  (intracellular)
   Genes: XF1004
   KEGG R00239

17. L-glutamate-5-semialdehyde:NADP+ 5-oxidoreductase (phosphorylating), EC 1.2.1.41
   H(+) + L-gamma-glutamyl phosphate(2-) + NADPH <-> L-glutamic 5-semialdehyde zwitterion + NADP(+) + phosphate  (intracellular)
   Genes: XF1005
   KEGG R03313

18. L-Glutamine amidohydrolase, EC 1.4.1.13, 1.4.7.1, 3.5.1.2, 3.5.1.38, 4.3.3.6, 6.3.5.4, 6.3.5.5
   H2O + L-glutamine zwitterion <-> NH4(+) + L-glutamate  (intracellular)
   Genes: XF1842
   KEGG R00256

19. N-Carbamoylputrescine amidohydrolase, EC 3.5.1.53
   2 H(+) + N-carbamoylputrescinium(1+) + H2O <-> putrescine + CO(2) + NH4(+)  (intracellular)
   Genes: XF2443
   KEGG R01152

20. S-adenosyl-L-methionine carboxy-lyase [(5-deoxy-5-adenosyl)(3-aminopropyl)methylsulfonium-forming], EC 4.1.1.50
   H(+) + S-adenosyl-L-methionine <-> CO(2) + S-adenosylmethioninaminium  (intracellular)
   Genes: XF1539
   KEGG R00178

21. S-adenosylmethioninamine:putrescine 3-aminopropyltransferase, EC 2.5.1.16
   H(+) + spermidine(3+) + 5'-S-methyl-5'-thioadenosine <-> putrescine + S-adenosylmethioninaminium  (intracellular)
   Genes: XF0143
   KEGG R01920

22. S-adenosylmethioninamine:spermidine 3-aminopropyltransferase, EC 2.5.1.16, 2.5.1.22
   H(+) + 5'-S-methyl-5'-thioadenosine + spermine(4+) <-> spermidine(3+) + S-adenosylmethioninaminium  (intracellular)
   Genes: XF0143
   KEGG R02869

23. L-arginine carboxy-lyase (agmatine-forming), EC 4.1.1.19
   H(+) + L-argininium(1+) <-> CO(2) + agmatinium(2+)  (intracellular)
   Genes: XF0144
   KEGG R00566

24. L-Proline:NAD+ 5-oxidoreductase, EC 1.5.1.2, 1.5.99.8
   H(+) + H(+) + NADH(2-) + (S)-1-pyrroline-5-carboxylate <-> L-proline + NAD(+)  (intracellular)
   Genes: XF2712
   KEGG R01248

25. R00135, EC 3.4.11.5
   H2O + a peptide <-> L-proline + a peptide  (intracellular)
   Genes: XF1510
   KEGG R00135

26. L-proline:(acceptor) oxidoreductase, EC 1.5.99.8
   H(+) + AH2 + (S)-1-pyrroline-5-carboxylate <-> L-proline + an oxidized electron acceptor  (intracellular)
   Genes: XF2712
   KEGG R01253

27. carbamoyl-phosphate:N2-acetyl-L-ornithine carbamoyltransferase, EC 2.1.3.9
   H(+) + N-acetyl-L-citrullinate + phosphate <-> carbamoyl phosphate(2-) + N(2)-acetyl-L-ornithine zwitterion  (intracellular)
   Genes: XF0998
   KEGG R07245

28. ATP:N-acetyl-L-glutamate 5-phosphotransferase, EC 2.7.2.8
   ATP + N-acetyl-L-glutamate(2-) <-> N-acetyl-L-gamma-glutamyl phosphate(3-) + ADP  (intracellular)
   Genes: XF1001
   KEGG R02649

29. D-4-Hydroxy-2-oxoglutarate glyoxylate-lyase, EC 4.1.1.3, 4.1.2.14, 4.1.3.16
   pyruvate + glyoxylate <-> D-4-hydroxy-2-oxoglutarate  (intracellular)
   Genes: XF1061
   KEGG R00471

Genes: XF0999, XF1003, XF2091, XF2709, XF2710, XF1842, XF0143, XF1539, XF1250, XF1001, XF1002, XF1427, XF1000, XF2712, XF1510, XF1061, XF0144, XF2443, XF1004, XF1005, XF0998

Subsystem: Arginine and proline metabolism